# De Novo Triacylglycerol Biosynthesis TG(20:0/18:3(9Z,12Z,15Z)/20:1(11Z)) (SMP0019347, PW020222)

Organism: Homo sapiens
Category: Metabolic

## Summary
A triglyceride (TG, triacylglycerol, TAG, or triacylglyceride) is an ester derived from glycerol and three fatty acids. Triglycerides are the main constituents of body fat in humans and other animals, as well as vegetable fat. They are also present in the blood to enable the bidirectional transference of adipose fat and blood glucose from the liver, and are a major component of human skin oils. (Wikipedia) De novo biosynthesis of triglycerides is also known as the phosphatidic acid pathway, and it is mainly associated with the liver and adipose tissue. All membrane-localized enzymes are coloured dark green in the image. First, dihydroxyacetone phosphate (or glycerone phosphate) from glycolysis is used by the cytosolic enzyme glycerol-3-phosphate dehydrogenase [NAD(+)] to synthesize sn-glycerol 3-phosphate. Second, the mitochondrial outer membrane enzyme glycerol-3-phosphate acyltransferase esterifies an acyl-group to the sn-1 position of sn-glycerol 3-phosphate to form 1-acyl-sn-glycerol 3-phosphate (lysophosphatidic acid or LPA). The next three steps are localized to the endoplasmic reticulum membrane. The enzyme 1-acyl-sn-glycerol-3-phosphate acyltransferase converts LPA into phosphatidic acid (1,2-diacyl-sn-glycerol 3-phosphate) by esterifying an acyl-group to the sn-2 position of the glycerol backbone. Next, magnesium-dependent phosphatidate phosphatase catalyzes the conversion of phosphatidic acid into diacylglycerol. Last, the enzyme diacylglycerol O-acyltransferase synthesizes triacylglycerol from diacylglycerol and a fatty acyl-CoA.

## Reactions and transport
1. NADH + Dihydroxyacetone phosphate + Hydrogen Ion => NAD + Glycerol 3-phosphate; catalyst: Glycerol-3-phosphate dehydrogenase [NAD(+)], cytoplasmic (GPD1)
2. Eicosanoyl-CoA + Glycerol 3-phosphate => Coenzyme A + LPA(20:0/0:0); catalyst: Glycerol-3-phosphate acyltransferase 1, mitochondrial (GPAM)
3. LPA(20:0/0:0) + alpha-Linolenoyl-CoA => Coenzyme A + PA(20:0/18:3(9Z,12Z,15Z)); catalyst: 1-acyl-sn-glycerol-3-phosphate acyltransferase alpha (AGPAT1)
4. Water + PA(20:0/18:3(9Z,12Z,15Z)) => DG(20:0/18:3(9Z,12Z,15Z)/0:0) + Phosphate; catalyst: Phosphatidate phosphatase LPIN1 (LPIN1)
5. Gondoyl-CoA + DG(20:0/18:3(9Z,12Z,15Z)/0:0) => Coenzyme A + TG(20:0/18:3(9Z,12Z,15Z)/20:1(11Z)); catalyst: Diacylglycerol O-acyltransferase 1 (DGAT1)

## Linked pathways
Glycolysis via Dihydroxyacetone phosphate

## Proteins
Glycerol-3-phosphate acyltransferase 1, mitochondrial (GPAM, Q9HCL2); Glycerol-3-phosphate dehydrogenase [NAD(+)], cytoplasmic (GPD1, P21695); 1-acyl-sn-glycerol-3-phosphate acyltransferase alpha (AGPAT1, Q99943); Diacylglycerol O-acyltransferase 1 (DGAT1, O75907); Phosphatidate phosphatase LPIN1 (LPIN1, Q14693)

## Metabolites
Coenzyme A; DG(20:0/18:3(9Z,12Z,15Z)/0:0); Dihydroxyacetone phosphate; Eicosanoyl-CoA; Glycerol 3-phosphate; Gondoyl-CoA; Hydrogen Ion; LPA(20:0/0:0); NAD; NADH; PA(20:0/18:3(9Z,12Z,15Z)); Phosphate; TG(20:0/18:3(9Z,12Z,15Z)/20:1(11Z)); Water; alpha-Linolenoyl-CoA

## References
PMID 18238778, PMID 21873652, PMID 16214399, PMID 8944226, PMID 24549054, PMID 7772607, PMID 14702039, PMID 17974005